KBase model GCF_000023145.1: Butanoate metabolism
Organism: Corynebacterium kroppenstedtii DSM 44385
3 reactions and 4 genes.
The model file names no subsystems; reactions are grouped by the subsystem or pathway that their identifiers have in BiGG, VMH, KEGG or MetaCyc, so a group may be only a fragment of its pathway.

1. (R,R)-Butane-2,3-diol:NAD+ oxidoreductase (rxn02112_c0), EC 1.1.1.4
   NAD + BDOH <-> NADH + H+ + ACTN  (cytosol)
   Genes: CKROP_RS07075

2. Acetoin:NAD+ oxidoreductase (rxn01685_c0), EC 1.1.1.-, 1.1.1.304, 1.1.1.5
   NAD + ACTN <-> NADH + H+ + DTYL  (cytosol)
   Genes: CKROP_RS07075

3. Acetoacetate:CoA ligase (AMP-forming) (rxn00988_c0), EC 6.2.1.16
   ATP + CoA + Acetoacetate -> PPi + AMP + H+ + Acetoacetyl-CoA  (cytosol)
   Genes: CKROP_RS06580 and CKROP_RS08955 and CKROP_RS09500